Pyrimidine catabolism in Streptococcus mutans UA159
Subsystem of AGORA2 Streptococcus mutans UA159, a genome-scale metabolic model of Streptococcus mutans UA159, version 2.01. It holds 14 reactions and 15 genes.

1. dCMP deaminase irreversible
   dCMP + Water + proton -> dUMP + Ammonium  (cytosol)
   Genes: SMU_1849 or NP_721365.1

2. 5-Nucleotidase (dUMP), EC 3.1.3.5, 3.1.3.89
   dUMP + Water -> Deoxyuridine + hydrogenphosphate  (cytosol)
   Genes: SMU_1213c or NP_721592.1

3. dCTP aminohydrolase (dUMP-forming)
   dCTP + 2 Water -> dUMP + Ammonium + Diphosphate  (cytosol)
   Genes: SMU_1122 or NP_721509.1

4. DUTP Diphosphatase, EC 3.6.1.-, 3.6.1.23, 3.6.1.9
   dUTP + Water -> dUMP + proton + Diphosphate  (cytosol)
   Genes: (NP_720778.1 or SMU_325) or SMU_244

5. 5-Nucleotidase (UMP), EC 3.1.3.5
   Water + UMP -> hydrogenphosphate + Uridine  (cytosol)
   Genes: SMU_1213c or NP_721592.1

6. Pyrimidine-Nucleoside Phosphorylase (Uracil), EC 2.4.2.2, 2.4.2.3
   hydrogenphosphate + Uridine <-> alpha-D-Ribose 1-phosphate + uracil  (cytosol)
   Genes: (SMU_1124 or NP_721511.1) or SMU_2126c

7. pyrimidine nucleoside phosphorylase cytosine, EC 2.4.2.2
   cytosine + alpha-D-Ribose 1-phosphate <-> Cytidine + hydrogenphosphate  (cytosol)
   Genes: NP_721511.1 or SMU_1124

8. Cytidine Deaminase, EC 3.5.4.5
   Cytidine + Water + proton -> Ammonium + Uridine  (cytosol)
   Genes: (SMU_1122 or NP_721509.1) or SMU_572

9. 5-Nucleotidase (dCMP), EC 3.1.3.5, 3.1.3.89
   dCMP + Water -> Deoxycytidine + hydrogenphosphate  (cytosol)
   Genes: SMU_1213c or NP_721592.1

10. Deoxycytidine Deaminase, EC 3.5.4.5
   Deoxycytidine + Water + proton -> Deoxyuridine + Ammonium  (cytosol)
   Genes: (NP_721509.1 or SMU_1122) or SMU_572

11. 5-Nucleotidase (CMP), EC 3.1.3.5, 3.1.3.91
   CMP + Water -> Cytidine + hydrogenphosphate  (cytosol)
   Genes: NP_721592.1 or SMU_1213c

12. 5-Nucleotidase (dTMP), EC 3.1.3.35, 3.1.3.5, 3.1.3.89
   dTMP + Water -> hydrogenphosphate + Thymidine  (cytosol)
   Genes: SMU_1213c or NP_721592.1

13. 5, 6-Dihydrouracil:NAD+ Oxidoreductase, EC 1.3.1.1
   5,6-dihydrouracil + Nicotinamide adenine dinucleotide -> proton + Nicotinamide adenine dinucleotide - reduced + uracil  (cytosol)
   Genes: SMU_781 or NP_721195.1

14. 5, 6-Dihydrothymine:NAD+ Oxidoreductase, EC 1.3.1.1
   proton + Nicotinamide adenine dinucleotide - reduced + Thymine -> 5,6-dihydrothymine + Nicotinamide adenine dinucleotide  (cytosol)
   Genes: SMU_781 or NP_721195.1